One subsystem of cleanWorkspace (franciscozorrilla/Chalmers-iGEM2018), a genome-scale metabolic model of an organism or community that the file does not name: 30 reactions and 56 genes.

1. HMR_4239, EC 1.2.4.2
   2-oxoadipate + CoA + NAD+ -> CO2 + glutaryl-CoA + H+ + NADH  (system)
   Genes: DLSTP1 or DLD or OGDH or PDHX or DLST or DHTKD1 or OGDHL

2. HMR_4599, EC 1.2.4.2
   2-oxoadipate + lipoamide -> CO2 + S-glutaryldihydrolipoamide  (system)
   Genes: OGDH or DHTKD1 or OGDHL

3. HMR_6415, EC 2.3.1.61
   CoA + S-glutaryldihydrolipoamide -> dihydrolipoamide + glutaryl-CoA  (system)
   Genes: DLSTP1 or DLST

4. HMR_6974
   lysine -> [protein]-L-lysine + H2O  (system)

5. HMR 6975, EC 2.1.1.43
   [protein]-L-lysine + SAM -> [protein]-N6-methyl-L-lysine + SAH  (system)
   Genes: KMT2E or KMT2C or SETD1A or SUV39H1 or DOT1L or ENSG00000105663 or NSD2 or KMT5B or ASH1L or KMT2A or KMT5C or SETDB2 or SETD1B or SETDB1 or SETD7 or NSD3 or SUV39H2 or NSD1 or KMT2D or SETMAR or EHMT1 or SETD2 or KMT5A or SMYD3 or EHMT2

6. S-Adenosyl-L-Methionine:Cytochrome-C-L-Lysine N6-Methyltransferase, EC 2.1.1.43
   [protein]-N6-methyl-L-lysine + SAM -> [protein]-N6,N6-dimethyl-L-lysine + SAH  (system)
   Genes: KMT2E or KMT2C or SETD1A or SUV39H1 or DOT1L or ENSG00000105663 or NSD2 or KMT5B or ASH1L or KMT2A or KMT5C or SETDB2 or SETD1B or SETDB1 or SETD7 or NSD3 or SUV39H2 or NSD1 or KMT2D or SETMAR or EHMT1 or SETD2 or KMT5A or SMYD3 or EHMT2

7. S-Adenosyl-L-Methionine:Cytochrome-C-L-Lysine N6-Methyltransferase, EC 2.1.1.43
   [protein]-N6,N6-dimethyl-L-lysine + H+ + SAM -> [protein]-N6,N6,N6-trimethyl-L-lysine + SAH  (system)
   Genes: KMT2E or KMT2C or SETD1A or SUV39H1 or DOT1L or ENSG00000105663 or NSD2 or KMT5B or ASH1L or KMT2A or KMT5C or SETDB2 or SETD1B or SETDB1 or SETD7 or NSD3 or SUV39H2 or NSD1 or KMT2D or SETMAR or EHMT1 or SETD2 or KMT5A or SMYD3 or EHMT2

8. Signal Peptidase I, EC 3.4.21.89, 3.4.-.-
   [protein]-N6,N6,N6-trimethyl-L-lysine + H2O -> 2 H+ + N6,N6,N6-trimethyl-L-lysine  (system)
   Genes: SPCS1 or SPCS2 or SPCS3 or SEC11A or SEC11C

9. HMR_6979, EC 1.14.11.8
   AKG + N6,N6,N6-trimethyl-L-lysine + oxygen -> 3-hydroxy-N6,N6,N6-trimethyl-L-lysine + CO2 + succinate  (system)
   Genes: TMLHE

10. HMR_6980, EC 2.1.2.1
   3-hydroxy-N6,N6,N6-trimethyl-L-lysine + H+ -> 4-trimethylammoniobutanal + glycine  (system)
   Genes: SHMT2

11. HMR_6981, EC 1.2.1.47
   4-trimethylammoniobutanal + H2O + NAD+ -> gamma-butyrobetaine + 2 H+ + NADH  (system)
   Genes: ALDH9A1

12. HMR_6982, EC 1.4.11.1
   AKG + gamma-butyrobetaine + oxygen -> CO2 + L-carnitine + succinate  (system)
   Genes: BBOX1

13. HMR_8029, EC 3.4.21.89, 3.4.-.-
   [protein]-N6,N6,N6-trimethyl-L-lysine + H2O -> H+ + N6,N6,N6-trimethyl-L-lysine + peptide sans lysine  (system)
   Genes: SPCS1 or SPCS2 or SPCS3 or SEC11A or SEC11C

14. HMR_8027, EC 2.1.1.43
   [protein]-N6,N6-dimethyl-L-lysine + SAM -> [protein]-N6,N6,N6-trimethyl-L-lysine + SAH  (system)
   Genes: KMT2E or KMT2C or SETD1A or SUV39H1 or DOT1L or ENSG00000105663 or EZH2 or EZH1 or NSD2 or KMT5B or ASH1L or KMT2A or KMT5C or SETDB2 or SETD1B or SETDB1 or SETD7 or NSD3 or SUV39H2 or NSD1 or KMT2D or SETMAR or EHMT1 or SETD2 or KMT5A or EHMT2 or EHMT2

15. HMR_6983, EC 1.14.11.4
   [protein]-L-lysine + AKG + 2 H+ + oxygen -> CO2 + H2O + procollagen-5-hydroxy-L-lysine + succinate  (system)
   Genes: PLOD1 or PLOD3 or PLOD2 or CERCAM

16. HMR_6984, EC 2.4.1.50
   procollagen-5-hydroxy-L-lysine + UDP-galactose -> 5-(D-galactosyloxy)-L-lysine-procollagen + UDP  (system)
   Genes: PLOD3 or COLGALT1 or COLGALT2

17. HMR_6985, EC 2.4.1.66
   5-(D-galactosyloxy)-L-lysine-procollagen + UDP-glucose -> 1,2-D-glucosyl-5-D-(galactosyloxy)-L-lysine-procollagen + UDP  (system)
   Genes: PLOD3

18. HMR_8025, EC 2.1.1.43
   [protein]-L-lysine + SAM -> histone-N6-methyl-L-lysine + SAH  (system)
   Genes: KMT2E or KMT2C or SETD1A or SUV39H1 or DOT1L or ENSG00000105663 or EZH2 or EZH1 or NSD2 or KMT5B or ASH1L or KMT2A or KMT5C or SETDB2 or SETD1B or SETDB1 or SETD7 or NSD3 or SUV39H2 or NSD1 or KMT2D or SETMAR or EHMT1 or SETD2 or KMT5A or EHMT2 or EHMT2

19. HMR_4241, EC 2.1.1.43
   histone-N6-methyl-L-lysine + SAH <-> histone-L-lysine + SAM  (system)
   Genes: KMT2E or KMT2C or SETD1A or SUV39H1 or DOT1L or ENSG00000105663 or EZH2 or EZH1 or NSD2 or KMT5B or ASH1L or KMT2A or KMT5C or SETDB2 or SETD1B or SETDB1 or SETD7 or NSD3 or SUV39H2 or NSD1 or KMT2D or SETMAR or EHMT1 or SETD2 or KMT5A or SMYD3 or EHMT2

20. HMR_8026, EC 2.1.1.43
   histone-N6-methyl-L-lysine + SAM -> [protein]-N6,N6-dimethyl-L-lysine + SAH  (system)
   Genes: KMT2E or KMT2C or SETD1A or SUV39H1 or DOT1L or ENSG00000105663 or EZH2 or EZH1 or NSD2 or KMT5B or ASH1L or KMT2A or KMT5C or SETDB2 or SETD1B or SETDB1 or SETD7 or NSD3 or SUV39H2 or NSD1 or KMT2D or SETMAR or EHMT1 or SETD2 or KMT5A or EHMT2 or EHMT2

21. HMR_8017
   H2O + lysine + oxygen -> 6-amino-2-oxohexanoate + H2O2 + ammonium  (system)

22. HMR_8018
   6-amino-2-oxohexanoate -> delta1-piperideine-2-carboxylate + H2O  (system)

23. HMR_8019
   delta1-piperideine-2-carboxylate + H+ + NADH -> L-pipecolate + NAD+  (system)

24. HMR_8021, EC 1.5.3.1, 1.5.3.7
   L-pipecolate + oxygen -> 1-piperideine-6-carboxylate + H2O2  (system)
   Genes: PIPOX

25. HMR_4740, EC 1.14.17.1
   1-piperideine-6-carboxylate + H2O <-> 2-aminoadipate 6-semialdehyde  (system)
   Genes: MOXD1 or DBH

26. HMR_4737, EC 1.2.1.31
   2-aminoadipate 6-semialdehyde + H2O + NAD+ -> H+ + L-2-aminoadipate + NADH  (system)
   Genes: ALDH7A1

27. HMR_4596, EC 2.6.1.39
   2-oxoadipate + glutamate <-> AKG + L-2-aminoadipate  (system)
   Genes: AADAT

28. HMR_4288, EC 1.5.1.8
   AKG + H+ + lysine + NADPH -> H2O + NADP+ + saccharopine  (system)
   Genes: AASS

29. HMR_4667, EC 1.5.1.9
   H2O + NAD+ + saccharopine -> 2-aminoadipate 6-semialdehyde + glutamate + H+ + NADH  (system)
   Genes: AASS or SCCPDH

30. HMR_4668, EC 1.5.1.10
   H2O + NADP+ + saccharopine -> 2-aminoadipate 6-semialdehyde + glutamate + H+ + NADPH  (system)
   Genes: AASS

Subsystem: Lysine metabolism